Path2Models BMID000000141265: Sesquiterpenoid and triterpenoid biosynthesis
Organism: Geobacillus sp. (strain Y412MC10)
2 reactions and 1 gene.
The model assigns no subsystems; reactions are grouped by the KEGG pathway of their KEGG reaction, so a group may be only a fragment of its pathway. Arrows are two-way because the pipeline did not curate directions.

reaction | equation | compartment | EC | gene rule | PMID
farnesyl-diphosphate:farnesyl-diphosphate farnesyltransferase | 2 Farnesyl diphosphate <-> diphosphate(3-) + presqualene diphosphate | intracellular | 2.5.1.-, 2.5.1.103, 2.5.1.21, 2.5.1.96 | GYMC10_3503 | -
presqualene-diphosphate diphosphate-lyase (reducing, squalene-forming) | H(+) + presqualene diphosphate + NADPH <-> diphosphate(3-) + squalene + NADP(+) | intracellular | 1.3.1.-, 1.3.1.96, 2.5.1.21 | GYMC10_3503 | -